One subsystem of Gut microbiome atlas model msp_0017, a genome-scale metabolic model of Roseburia intestinalis (metagenomic species pangenome msp_0017): 17 reactions.
The model file names no subsystems; reactions are grouped by the subsystem or pathway that their identifiers have in BiGG, VMH, KEGG or MetaCyc, so a group may be only a fragment of its pathway.

- 2 NAD + CoA + Mevalonic acid <-> 2 NADH + 2 H+ + HMG-CoA in the cytosol. (R)-Mevalonate:NAD+ oxidoreductase (CoA-acetylating) (EC 1.1.1.88), no gene assigned.
- ATP + 5-phosphomevalonate <-> ADP + 5-diphosphomevalonate in the cytosol. ATP:(R)-5-phosphomevalonate phosphotransferase (EC 2.7.4.2), no gene assigned.
- ATP + 5-diphosphomevalonate -> ADP + Phosphate + CO2 + Isopentenyldiphosphate in the cytosol. ATP:(R)-5-diphosphomevalonate carboxy-lyase (dehydrating) (EC 4.1.1.33), no gene assigned.
- Isopentenyldiphosphate <-> DMAPP in the cytosol. Isopentenyl-diphosphate delta3-delta2-isomerase (EC 5.3.3.2), no gene assigned.
- Isopentenyldiphosphate + DMAPP -> PPi + Geranyldiphosphate in the cytosol. Dimethylallyl-diphosphate:isopentenyl-diphosphate (EC 2.5.1.1, 2.5.1.10, 2.5.1.29), no gene assigned.
- Isopentenyldiphosphate + Geranyldiphosphate -> PPi + Farnesyldiphosphate in the cytosol. Geranyl-diphosphate:isopentenyl-diphosphate geranyltrans-transferase (EC 2.5.1.1, 2.5.1.10, 2.5.1.29), no gene assigned.
- Isopentenyldiphosphate + Farnesyldiphosphate -> PPi + Geranylgeranyl diphosphate in the cytosol. trans,trans-Farnesyl-diphosphate:isopentenyl-diphosphate (EC 2.5.1.29), no gene assigned.
- 3 NADPH + 3 H+ + Geranylgeranyl diphosphate -> 3 NADP + Phytyl diphosphate in the cytosol. rxn01487 (EC 1.3.1.83), no gene assigned.
- 7 Isopentenyldiphosphate + Farnesyldiphosphate -> 7 PPi + all trans Decaprenyl diphosphate in the cytosol. decaprenyl synthase (EC 2.5.1.91), no gene assigned.
- 7 Isopentenyldiphosphate + trans,trans,cis-Geranylgeranyl diphosphate -> 7 PPi + Bactoprenyl diphosphate in the cytosol. di-trans,poly-cis-Decaprenyl-diphosphate:isopentenyl-diphosphate (EC 2.5.1.31), no gene assigned.
- CTP + 2-C-methyl-D-erythritol4-phosphate <-> PPi + 4--cytidine5-diphospho-2-C-methyl-D-erythritol in the cytosol. CTP: 2-C-Methyl-D-erythritol 4-phosphate cytidylyltransferase (EC 2.7.7.60), no gene assigned.
- ATP + 4--cytidine5-diphospho-2-C-methyl-D-erythritol <-> ADP + 2-phospho-4--cytidine5-diphospho-2-C-methyl-D-erythritol in the cytosol. ATP: 4-(Cytidine 5'-diphospho)-2-C-methyl-D-erythritol (EC 2.7.1.148), no gene assigned.
- CMP + 2-C-methyl-D-erythritol2-4-cyclodiphosphate -> 2-phospho-4--cytidine5-diphospho-2-C-methyl-D-erythritol in the cytosol. 2-Phospho-4-(cytidine 5'-diphospho)-2-C-methyl-D-erythritol (EC 4.6.1.12), no gene assigned.
- NADP + 2-C-methyl-D-erythritol4-phosphate <-> NADPH + H+ + 1-deoxy-D-xylulose5-phosphate in the cytosol. 1-Deoxy-D-xylulose-5-phosphate isomeroreductase (EC 1.1.1.267), no gene assigned.
- 2-C-methyl-D-erythritol2-4-cyclodiphosphate + 2 Reducedferredoxin <-> H2O + 1-Hydroxy-2-methyl-2-butenyl 4-diphosphate + 2 Oxidizedferredoxin in the cytosol. (E)-4-hydroxy-3-methylbut-2-en-1-yl-diphosphate:oxidized ferredoxinoxidoreductase (hydrating) (EC 1.17.7.1), no gene assigned.
- NADPH + H+ + 1-Hydroxy-2-methyl-2-butenyl 4-diphosphate -> H2O + NADP + Isopentenyldiphosphate in the cytosol. isopentenyl-diphosphate:NAD(P)+ oxidoreductase (EC 1.17.1.2), no gene assigned.
- NADH + H+ + 1-Hydroxy-2-methyl-2-butenyl 4-diphosphate -> H2O + NAD + DMAPP in the cytosol. 1-hydroxy-2-methyl-2-(E)-butenyl 4-diphosphate reductase (dmpp) (EC 1.17.1.2), no gene assigned.

Subsystem: Terpenoid backbone biosynthesis